Path2Models BMID000000140584: Thiamine metabolism
Organism: Clostridium botulinum BKT015925
14 reactions and 17 genes.
The model assigns no subsystems; reactions are grouped by the KEGG pathway of their KEGG reaction, so a group may be only a fragment of its pathway. Arrows are two-way because the pipeline did not curate directions.

1. ATP:thiamine-diphosphate phosphotransferase (MNXR55955_i), EC 2.7.4.15, 2.7.6.2
   Thiamin triphosphate + ADP <=> ATP + Thiamine diphosphate  (intracellular)
   Genes: CbC4_1493

2. ATP:thiamine diphosphotransferase (MNXR59170_i), EC 2.7.6.2
   H(+) + AMP + Thiamine diphosphate <=> ATP + Thiamine  (intracellular)
   Genes: CbC4_1493

3. Thiamin hydrolase (MNXR59331_i), EC 3.5.99.2
   H2O + Thiamine <=> H(+) + 4-amino-5-hydroxymethyl-2-methylpyrimidine + 5-(2-hydroxyethyl)-4-methylthiazole  (intracellular)
   Genes: CbC4_0598

4. R03472 (MNXR15334_i)
   4-amino-5-hydroxymethyl-2-methylpyrimidine <=> 5-amino-1-(5-phosphonato-D-ribosyl)imidazol-3-ium  (intracellular)
   Genes: CbC4_1865

5. ATP:4-amino-5-hydroxymethyl-2-methylpyrimidine 5-phosphotransferase (MNXR2985_i), EC 2.7.1.49
   H(+) + ADP + 4-amino-2-methyl-5-phosphonatomethylpyrimidine(2-) <=> ATP + 4-amino-5-hydroxymethyl-2-methylpyrimidine  (intracellular)
   Genes: CbC4_1998 or MetaCyc_GHKW_2031_MONOMER

6. ATP:4-methyl-5-(2-hydroxyethyl)-thiazole 2-phosphotransferase (MNXR2946_i), EC 2.7.1.50
   H(+) + ADP + 4-methyl-5-(2-phosphonatooxyethyl)thiazole(2-) <=> ATP + 5-(2-hydroxyethyl)-4-methylthiazole  (intracellular)
   Genes: CbC4_1999 or MetaCyc_GHKW_2032_MONOMER

7. Thiamin-triphosphate phosphohydrolase (MNXR55944_i), EC 3.6.1.28
   Thiamin triphosphate + H2O <=> H(+) + Thiamine diphosphate + phosphate  (intracellular)
   Genes: CbC4_1493

8. ATP:thiamin-phosphate phosphotransferase (MNXR55959_i), EC 2.7.4.16
   ATP + thiamine(1+) monophosphate(2-) <=> ADP + Thiamine diphosphate  (intracellular)
   Genes: MetaCyc_GHKW_2227_MONOMER

9. L-cysteine:[ThiI] sulfurtransferase (MNXR48815_i), EC 2.8.1.7
   L-cysteine zwitterion + [Enzyme]-cysteine <=> L-alanine zwitterion + [Enzyme]-S-sulfanylcysteine  (intracellular)
   Genes: CbC4_1549 or CbC4_2083

10. ATP:4-amino-2-methyl-5-phosphomethylpyrimidine phosphotransferase (MNXR55840_i), EC 2.7.4.7
   2-Methyl-4-amino-5-hydroxymethylpyrimidine diphosphate + ADP <=> ATP + 4-amino-2-methyl-5-phosphonatomethylpyrimidine(2-)  (intracellular)
   Genes: CbC4_1998 or MetaCyc_GHKW_2031_MONOMER

11. 2-methyl-4-amino-5-hydroxymethylpyrimidine-diphosphate:4-methyl-5-(2-phosphoethyl)-thiazole 2-methyl-4-aminopyridine-5-methenyltransferase (MNXR55960_i), EC 2.5.1.3
   H(+) + 2-Methyl-4-amino-5-hydroxymethylpyrimidine diphosphate + 4-methyl-5-(2-phosphonatooxyethyl)thiazole(2-) <=> diphosphate(3-) + thiamine(1+) monophosphate(2-)  (intracellular)
   Genes: CbC4_0679 or CbC4_2000 or MetaCyc_GHKW_703_MONOMER or MetaCyc_GHKW_2033_MONOMER

12. ATP:[ThiS] adenylyltransferase (MNXR17314_i), EC 2.7.7.73
   diphosphate(3-) + C15813 <=> C15810 + ATP  (intracellular)
   Genes: CbC4_0676

13. 1-Deoxy-D-xylulose-5-phosphate pyruvate-lyase (carboxylating) (MNXR1819_i), EC 2.2.1.7
   H(+) + pyruvate + D-glyceraldehyde 3-phosphate <=> CO(2) + 1-deoxy-D-xylulose 5-phosphate(2-)  (intracellular)
   Genes: CbC4_1261 or MetaCyc_GHKW_1293_MONOMER

14. 2-(2-carboxy-4-methylthiazol-5-yl)ethyl phosphate isomerase (MNXR19154_i), EC 5.3.99.10
   2-(2-carboxy-4-methylthiazol-5-yl)ethyl phosphate <=> (R,Z)- 2-(2-carboxy-4-methylthiazol-5(2H)-ylidene)ethyl phosphate  (intracellular)
   Genes: MetaCyc_GHKW_703_MONOMER

Genes: CbC4_1493, CbC4_0598, CbC4_1549, CbC4_2083, CbC4_0676, CbC4_1865, CbC4_1999, MetaCyc_GHKW_2032_MONOMER, CbC4_1998, MetaCyc_GHKW_2031_MONOMER, CbC4_0679, CbC4_2000, MetaCyc_GHKW_703_MONOMER, MetaCyc_GHKW_2033_MONOMER, CbC4_1261, MetaCyc_GHKW_1293_MONOMER, MetaCyc_GHKW_2227_MONOMER